One subsystem of filtered-Reactions.tbl (DriesClose/Validation-PaRMMoSaHN), a genome-scale metabolic model of an organism or community that the file does not name: 7 reactions and 5 genes.

- ATP + L-Aspartate <=> ADP + 4-Phospho-L-aspartate in the cytosol. ATP:L-aspartate 4-phosphotransferase (EC 2.7.2.4), encoded by KDHFCO_09420.
- Phosphate + NADP + L-Aspartate4-semialdehyde <=> H+ + NADPH + 4-Phospho-L-aspartate in the cytosol. L-Aspartate-4-semialdehyde:NADP+ oxidoreductase (phosphorylating) (EC 1.2.1.11), encoded by KDHFCO_04565.
- H+ + NADH + L-Aspartate4-semialdehyde => NAD + L-Homoserine in the cytosol. L-Homoserine:NAD+ oxidoreductase (EC 1.1.1.3), encoded by KDHFCO_06985.
- ATP + L-Homoserine => H+ + ADP + O-Phospho-L-homoserine in the cytosol. ATP:L-homoserine O-phosphotransferase (EC 2.7.1.39), encoded by KDHFCO_06980.
- H2O + O-Phospho-L-homoserine <=> Phosphate + L-Threonine in the cytosol. O-phospho-L-homoserine phosphate-lyase (adding water;L-threonine-forming) (EC 4.2.3.1), encoded by KDHFCO_12380.
- H+ + NADPH + L-Aspartate4-semialdehyde => NADP + L-Homoserine in the cytosol. L-Homoserine:NADP+ oxidoreductase (EC 1.1.1.3), encoded by KDHFCO_06985.
- H2O + 4-(Phosphonooxy)-threonine <=> Phosphate + 4-Hydroxy-L-threonine in the cytosol. O-Phospho-4-hydroxy-L-threonine phospho-lyase (adding water) (EC 4.2.3.1), encoded by KDHFCO_12380.

Subsystem: THRBIOSYN-GS